Aflatoxin biosynthesis in Flexistipes sinusarabici (strain DSM 4947 / MAS 10)
Subsystem of Path2Models BMID000000140338, a genome-scale metabolic model of Flexistipes sinusarabici (strain DSM 4947 / MAS 10). It holds 1 reaction and 5 genes.
The model assigns no subsystems; reactions are grouped by the KEGG pathway of their KEGG reaction, so a group may be only a fragment of its pathway. Arrows are two-way because the pipeline did not curate directions.

1. Acetyl-CoA:carbon-dioxide ligase (ADP-forming) (MNXR358_i), EC 6.4.1.2
   H(+) + malonyl-CoA(5-) + ADP + phosphate <=> acetyl-CoA(4-) + ATP + bicarbonate  (intracellular)
   Genes: Flexsi_0533 or Flexsi_0819 or Flexsi_1034 or Flexsi_1820 or Flexsi_1821